filtered-Reactions.tbl (DriesClose/Validation-PaRMMoSaHN): L-lysine degradation V
Organism: an organism or community that the file does not name
3 reactions and 1 gene.

1. L-2-Aminoadipate-6-semialdehyde:NAD(P)+ 6-oxidoreductase (rxn02224_c0), EC 1.2.1.31
   PPi + alpha-Aminoadipoyl-C6-AMP → ATP + L-2-Aminoadipate  (cytosol)
   Genes: KMAKEL_20850

2. L-2-Aminoadipate-6-semialdehyde:NAD+ 6-oxidoreductase (rxn02226_c0), EC 1.2.1.31
   H2O + NAD + 2-Aminoadipate 6-semialdehyde ⇌ 2 H+ + NADH + L-2-Aminoadipate  (cytosol)
   Genes: KMAKEL_20850

3. L-2-Aminoadipate-6-semialdehyde:NADP+ 6-oxidoreductase (rxn02227_c0), EC 1.2.1.31
   H2O + NADP + 2-Aminoadipate 6-semialdehyde ⇌ 2 H+ + NADPH + L-2-Aminoadipate  (cytosol)
   Genes: KMAKEL_20850